Glycerophospholipid metabolism in Orientia tsutsugamushi (strain Boryong)
Subsystem of Path2Models BMID000000140791, a genome-scale metabolic model of Orientia tsutsugamushi (strain Boryong). It holds 10 reactions and 8 genes.
The model assigns no subsystems; reactions are grouped by the KEGG pathway of their KEGG reaction, so a group may be only a fragment of its pathway. Arrows are two-way because the pipeline did not curate directions.

- H(+) + CMP + 3-sn-phosphatidyl-L-serine ⇌ a CDP-diacylglycerol + L-serine in the intracellular. CDP-diacylglycerol:L-serine 3-phosphatidyltransferase (EC 2.7.8.8), encoded by OTBS_0146.
- H(+) + diphosphate(3-) + a CDP-diacylglycerol ⇌ H(+) + a 1,2-diacylglycerol-3-phosphate + CTP(3-) in the intracellular. CTP:phosphatidate cytidyltransferase (EC 2.7.7.41), encoded by OTBS_0267.
- a 1,2-diacylglycerol-3-phosphate + CoA ⇌ 1-acyl-sn-glycerol 3-phosphate + acyl-CoA in the intracellular. acyl-CoA:1-acyl-sn-glycerol-3-phosphate 2-O-acyltransferase (EC 2.3.1.51), encoded by OTBS_0216.
- H(+) + CMP + 3-(3-sn-phosphatidyl)-sn-glycerol 1-phosphate ⇌ a CDP-diacylglycerol + sn-glycerol 3-phosphate(2-) in the intracellular. CDP-diacylglycerol:sn-glycerol-3-phosphate 3-phosphatidyltransferase (EC 2.7.8.5), encoded by OTBS_1929.
- H(+) + NADH(2-) + glycerone phosphate ⇌ sn-glycerol 3-phosphate(2-) + NAD(+) in the intracellular. sn-Glycerol-3-phosphate:NAD+ 2-oxidoreductase (EC 1.1.1.261, 1.1.1.8, 1.1.1.94), encoded by OTBS_1307.
- H(+) + NADPH + glycerone phosphate ⇌ NADP(+) + sn-glycerol 3-phosphate(2-) in the intracellular. sn-Glycerol-3-phosphate:NADP+ 2-oxidoreductase (EC 1.1.1.261, 1.1.1.94), encoded by OTBS_1307.
- H2O + 3-(3-sn-phosphatidyl)-sn-glycerol 1-phosphate ⇌ sn-glycerol 3-phosphate(2-) + phosphate in the intracellular. Phosphatidylglycerophosphate phosphohydrolase (EC 3.1.3.27), encoded by OTBS_0342.
- ethanolamine + 3-sn-phosphatidyl-L-serine ⇌ sn-glycero-3-phosphoethanolamine zwitterion + L-serine in the intracellular. L-1-phosphatidylethanolamine:L-serine phosphatidyltransferase (EC 2.7.8.29), encoded by OTBS_0145.
- H(+) + 3-sn-phosphatidyl-L-serine ⇌ CO(2) + sn-glycero-3-phosphoethanolamine zwitterion in the intracellular. Phsophatidyl-L-serine carboxy-lyase (EC 4.1.1.65), encoded by OTBS_0145.
- 2-acyl-sn-glycero-3-phosphoethanolamine + acyl-[acyl-carrier protein] ⇌ sn-glycero-3-phosphoethanolamine zwitterion + holo-[acyl-carrier protein] in the intracellular. 2-Acyl-sn-glycero-3-phosphoethanolamine O-acyltransferase (EC 2.3.1.40), encoded by OTBS_1706.

Genes: OTBS_0146, OTBS_0216, OTBS_1307, OTBS_0342, OTBS_0267, OTBS_0145, OTBS_1706, OTBS_1929